Galactose metabolism in Bartonella grahamii (strain as4aup)
Subsystem of Path2Models BMID000000140770, a genome-scale metabolic model of Bartonella grahamii (strain as4aup). It holds 2 reactions and 4 genes.
The model assigns no subsystems; reactions are grouped by the KEGG pathway of their KEGG reaction, so a group may be only a fragment of its pathway. Arrows are two-way because the pipeline did not curate directions.

reaction | equation | compartment | EC | gene rule | PMID
alpha-D-Glucose 1-phosphate 1,6-phosphomutase | alpha-D-glucose 6-phosphate(2-) ⇌ alpha-D-glucose 1-phosphate(2-) | intracellular | 5.4.2.10, 5.4.2.2, 5.4.2.5, 5.4.2.6, 5.4.2.8 | Bgr_15070 or MetaCyc_GJI6_1503_MONOMER | -
UTP:alpha-D-glucose-1-phosphate uridylyltransferase | H(+) + diphosphate(3-) + UDP-D-glucose(2-) ⇌ H(+) + UTP (3-) + alpha-D-glucose 1-phosphate(2-) | intracellular | 2.7.7.9 | Bgr_01840 or MetaCyc_GJI6_184_MONOMER | -

Genes: Bgr_15070, MetaCyc_GJI6_1503_MONOMER, Bgr_01840, MetaCyc_GJI6_184_MONOMER